One subsystem of Path2Models BMID000000140423, a genome-scale metabolic model of Pseudomonas putida (strain GB-1): 44 reactions and 112 genes.
The model assigns no subsystems; reactions are grouped by the KEGG pathway of their KEGG reaction, so a group may be only a fragment of its pathway. Arrows are two-way because the pipeline did not curate directions.

- CoA + acetoacetyl-CoA(4-) <=> 2 acetyl-CoA(4-) in the intracellular. Acetyl-CoA:acetyl-CoA C-acetyltransferase (EC 2.3.1.16, 2.3.1.9), encoded by PputGB1_0627 or PputGB1_1841 or PputGB1_2149 or PputGB1_4629.
- dihydrolipoylprotein + acetyl-CoA(4-) <=> CoA + [Dihydrolipoyllysine-residue acetyltransferase] S-acetyldihydrolipoyllysine in the intracellular. acetyl-CoA:enzyme N6-(dihydrolipoyl)lysine S-acetyltransferase (EC 2.3.1.12), encoded by PputGB1_0366 or PputGB1_0598 or PputGB1_0367 or PputGB1_0599 or PputGB1_0600 or PputGB1_3758 or PputGB1_3965 or PputGB1_5416.
- H(+) + [Dihydrolipoyllysine-residue acetyltransferase] S-acetyldihydrolipoyllysine + Thiamine diphosphate <=> 2-Hydroxyethyl-ThPP + Enzyme N6-(lipoyl)lysine in the intracellular. R03270 (EC 1.2.4.1), encoded by PputGB1_0367 or PputGB1_0599 or PputGB1_0600 or PputGB1_0366 or PputGB1_0598 or PputGB1_3758 or PputGB1_3965 or PputGB1_5416.
- H(+) + H(+) + pyruvate + Thiamine diphosphate <=> CO(2) + 2-Hydroxyethyl-ThPP in the intracellular. pyruvate:thiamin diphosphate acetaldehydetransferase (decarboxylating) (EC 1.2.4.1, 2.2.1.6, 4.1.1.1), encoded by PputGB1_0367 or PputGB1_0599 or PputGB1_0600 or PputGB1_2585 or PputGB1_4257 or PputGB1_4418 or PputGB1_4677 or PputGB1_4678 or PputGB1_0366 or PputGB1_0598 or PputGB1_3758 or PputGB1_3965 or PputGB1_5416 or MetaCyc_GIXB_376_MONOMER or MetaCyc_GIXB_617_MONOMER.
- CO(2) + ADP + phosphoenolpyruvate <=> ATP + oxaloacetate in the intracellular. ATP:oxaloacetate carboxy-lyase (transphosphorylating;phosphoenolpyruvate-forming) (EC 4.1.1.49), encoded by PputGB1_0278 or PputGB1_1110 or MetaCyc_GIXB_287_MONOMER.
- H(+) + NADH(2-) + oxaloacetate <=> NAD(+) + (S)-malate in the intracellular. (S)-malate:NAD+ oxidoreductase (EC 1.1.1.299, 1.1.1.37, 1.1.1.38), encoded by PputGB1_0697 or MetaCyc_GIXB_1060_MONOMER.
- H2O + fumarate(2-) <=> (S)-malate in the intracellular. (S)-malate hydro-lyase (fumarate-forming) (EC 4.2.1.2), encoded by PputGB1_0951 or PputGB1_1346 or PputGB1_4454 or MetaCyc_GIXB_1381_MONOMER or MetaCyc_GIXB_982_MONOMER.
- CO(2) + pyruvate + NADPH <=> NADP(+) + (S)-malate in the intracellular. (S)-Malate:NADP+ oxidoreductase(oxaloacetate-decarboxylating) (EC 1.1.1.38, 1.1.1.39, 1.1.1.40, 4.1.1.3), encoded by PputGB1_5135 or MetaCyc_GIXB_725_MONOMER or MetaCyc_GIXB_2385_MONOMER or MetaCyc_GIXB_3003_MONOMER or MetaCyc_GIXB_1816_MONOMER or MetaCyc_GIXB_5220_MONOMER.
- H(+) + FAD + (S)-malate <=> H(+) + FADH2 + oxaloacetate in the intracellular. (S)-Malate:(acceptor) oxidoreductase (EC 1.1.5.4, 1.1.99.16), encoded by PputGB1_0792 or PputGB1_1661 or PputGB1_2851 or PputGB1_4141.
- pyruvate + ATP + bicarbonate <=> H(+) + oxaloacetate + ADP + phosphate in the intracellular. Pyruvate:carbon-dioxide ligase (ADP-forming) (EC 6.4.1.1), encoded by PputGB1_5395 or PputGB1_5396 or MetaCyc_GIXB_5481_MONOMER.
- H(+) + oxaloacetate + phosphate <=> CO(2) + H2O + phosphoenolpyruvate in the intracellular. phosphate:oxaloacetate carboxy-lyase (adding phosphate;phosphoenolpyruvate-forming) (EC 4.1.1.31), encoded by PputGB1_1110 or PputGB1_0278.
- H2O + pyruvate + Ubiquinone <=> CO(2) + acetate + Ubiquinol in the intracellular. pyruvate:ubiquinone oxidoreductase (EC 1.2.5.1), encoded by PputGB1_2966.
- H2O + acetaldehyde + NAD(+) <=> 2 H(+) + NADH(2-) + acetate in the intracellular. Acetaldehyde:NAD+ oxidoreductase (EC 1.17.1.4, 1.2.1.18, 1.2.1.19, 1.2.1.21, 1.2.1.22, 1.2.1.24, 1.2.1.28, 1.2.1.3, 1.2.1.31, 1.2.1.32, 1.2.1.36, 1.2.1.39, 1.2.1.41, 1.2.1.46, 1.2.1.47, 1.2.1.48, 1.2.1.5, 1.2.1.69, 1.2.1.8, 1.5.1.12), encoded by PputGB1_0590 or PputGB1_2186 or PputGB1_3123 or PputGB1_5310 or MetaCyc_GIXB_607_MONOMER or MetaCyc_GIXB_771_MONOMER or MetaCyc_GIXB_1925_MONOMER or MetaCyc_GIXB_2246_MONOMER or MetaCyc_GIXB_2285_MONOMER or MetaCyc_GIXB_2322_MONOMER or MetaCyc_GIXB_2374_MONOMER or MetaCyc_GIXB_2553_MONOMER or MetaCyc_GIXB_2686_MONOMER or MetaCyc_GIXB_2763_MONOMER or MetaCyc_GIXB_3080_MONOMER or MetaCyc_GIXB_3158_MONOMER or MetaCyc_GIXB_3179_MONOMER or MetaCyc_GIXB_3300_MONOMER or MetaCyc_GIXB_3305_MONOMER or MetaCyc_GIXB_3309_MONOMER or MetaCyc_GIXB_3571_MONOMER or MetaCyc_GIXB_4179_MONOMER or MetaCyc_GIXB_4205_MONOMER or MetaCyc_GIXB_5255_MONOMER or MetaCyc_GIXB_5395_MONOMER or MetaCyc_GIXB_5415_MONOMER.
- H2O + acetyl-CoA(4-) <=> H(+) + CoA + acetate in the intracellular. Acetyl-CoA hydrolase (EC 3.1.2.1), encoded by PputGB1_0170 or MetaCyc_GIXB_170_MONOMER.
- H(+) + acetate + ATP <=> diphosphate(3-) + acetyl AMP in the intracellular. ATP:acetate adenylyltransferase (EC 6.2.1.1), encoded by PputGB1_1839 or PputGB1_3992 or PputGB1_4701.
- H(+) + AMP + acetyl-CoA(4-) <=> CoA + acetyl AMP in the intracellular. acetyl adenylate:CoA acetyltransferase (EC 6.2.1.1), encoded by PputGB1_1839 or PputGB1_3992 or PputGB1_4701.
- H2O + NADP(+) + acetaldehyde <=> 2 H(+) + acetate + NADPH in the intracellular. Acetaldehyde:NADP+ oxidoreductase (EC 1.2.1.3, 1.2.1.4, 1.2.1.5), encoded by PputGB1_0590 or PputGB1_2186 or PputGB1_3123 or PputGB1_5310.
- CoA + acetate + ATP <=> acetyl-CoA(4-) + ADP + phosphate in the intracellular. Acetate:CoA ligase (ADP-forming) (EC 6.2.1.13), encoded by PputGB1_1839 or PputGB1_3992 or PputGB1_4701 or MetaCyc_GIXB_4062_MONOMER or MetaCyc_GIXB_4782_MONOMER.
- H2O + acetyl-CoA(4-) + 3-methyl-2-oxobutanoate <=> H(+) + CoA + (2S)-2-isopropylmalate(2-) in the intracellular. acetyl-CoA:3-methyl-2-oxobutanoate C-acetyltransferase (thioester-hydrolysing, carboxymethyl-forming) (EC 2.3.3.13, 4.1.3.12), encoded by PputGB1_1023 or MetaCyc_GIXB_1054_MONOMER.
- CoA + acetyl phosphate(2-) <=> acetyl-CoA(4-) + phosphate in the intracellular. acetyl-CoA:phosphate acetyltransferase (EC 2.3.1.8), encoded by PputGB1_0813 or MetaCyc_GIXB_843_MONOMER.
- H2O + acetyl-CoA(4-) + glyoxylate <=> H(+) + CoA + (S)-malate in the intracellular. acetyl-CoA:glyoxylate C-acetyltransferase (thioester-hydrolysing, carboxymethyl-forming) (EC 2.3.3.9, 4.1.3.2), encoded by PputGB1_0384 or MetaCyc_GIXB_393_MONOMER.
- NAD(+) + (S)-malate <=> NADH(2-) + CO(2) + pyruvate in the intracellular. (S)-malate:NAD+ oxidoreductase (decarboxylating) (EC 1.1.1.38, 1.1.1.39, 1.1.1.40, 4.1.1.3), encoded by PputGB1_5135 or MetaCyc_GIXB_725_MONOMER or MetaCyc_GIXB_2385_MONOMER or MetaCyc_GIXB_3003_MONOMER.
- H(+) + CO(2) + reduced ferredoxin + acetyl-CoA(4-) <=> CoA + oxidized ferredoxin + pyruvate in the intracellular. pyruvate:ferredoxin 2-oxidoreductase (CoA-acetylating) (EC 1.2.7.-, 1.2.7.1), encoded by PputGB1_0366 or PputGB1_0367 or PputGB1_0598 or PputGB1_0599 or PputGB1_0600 or PputGB1_3758 or PputGB1_3965 or PputGB1_5416.
- pyruvate + ATP <=> H(+) + ADP + phosphoenolpyruvate in the intracellular. ATP:pyruvate 2-O-phosphotransferase (EC 2.7.1.40), encoded by PputGB1_3866 or PputGB1_4452 or PputGB1_0892 or PputGB1_1593 or MetaCyc_GIXB_3930_MONOMER or MetaCyc_GIXB_4530_MONOMER.
- H2O + pyruvate + ATP <=> 2 H(+) + AMP + phosphoenolpyruvate + phosphate in the intracellular. ATP:pyruvate,water phosphotransferase (EC 2.7.9.2), encoded by PputGB1_1593 or PputGB1_3866 or PputGB1_4452 or MetaCyc_GIXB_1644_MONOMER.
- pyruvate + ribonucleoside triphosphate <=> ribonucleoside diphosphate + phosphoenolpyruvate in the intracellular. NTP:pyruvate O2-phosphotransferase (EC 2.7.1.40), encoded by PputGB1_3866 or PputGB1_4452 or PputGB1_1593.
- H(+) + oxaloacetate + GTP <=> CO(2) + GDP(2-) + phosphoenolpyruvate in the intracellular. GTP:oxaloacetate carboxy-lyase (adding GTP;phosphoenolpyruvate-forming) (EC 4.1.1.32), encoded by PputGB1_0278 or PputGB1_1110.
- H(+) + CO(2) + phosphoenolpyruvate + IDP <=> ITP(3-) + oxaloacetate in the intracellular. ITP:oxaloacetate carboxy-lyase (adding ITP; phosphoenolpyruvate-forming) (EC 4.1.1.32, 4.1.1.49), encoded by PputGB1_0278 or PputGB1_1110.
- pyruvate + (S)-malate <=> (S)-lactate + oxaloacetate in the intracellular. (S)-Lactate:oxaloacetate oxidoreductase (EC 1.1.99.7), encoded by PputGB1_4737.
- 2 H(+) + pyruvate + 2 ferrocytochrome c <=> (S)-lactate + 2 ferricytochrome c in the intracellular. (S)-Lactate:ferricytochrome-c 2-oxidoreductase (EC 1.1.2.3), encoded by PputGB1_4737.
- H(+) + NADH(2-) + pyruvate <=> (S)-lactate + NAD(+) in the intracellular. (S)-Lactate:NAD+ oxidoreductase (EC 1.1.1.27), encoded by PputGB1_4737 or MetaCyc_GIXB_2385_MONOMER or MetaCyc_GIXB_3003_MONOMER or MetaCyc_GIXB_4820_MONOMER.
- H2O + (S)-lactaldehyde + NAD(+) <=> 2 H(+) + NADH(2-) + (S)-lactate in the intracellular. (S)-lactaldehyde:NAD+ oxidoreductase (EC 1.2.1.-, 1.2.1.21, 1.2.1.22), no gene assigned.
- H(+) + NADH(2-) + Enzyme N6-(lipoyl)lysine <=> dihydrolipoylprotein + NAD(+) in the intracellular. enzyme N6-(dihydrolipoyl)lysine:NAD+ oxidoreductase (EC 1.8.1.4), encoded by PputGB1_3758 or PputGB1_3965 or PputGB1_5416 or PputGB1_3759 or PputGB1_3760 or PputGB1_3962 or PputGB1_3963 or PputGB1_3964 or PputGB1_0366 or PputGB1_0367 or PputGB1_0598 or PputGB1_0599 or PputGB1_0600.
- H(+) + NADH(2-) + pyruvate <=> (R)-lactate + NAD(+) in the intracellular. (R)-Lactate:NAD+ oxidoreductase (EC 1.1.1.28), encoded by PputGB1_1251 or MetaCyc_GIXB_1282_MONOMER.
- H(+) + (R)-lactate + glutathione <=> (R)-S-lactoylglutathionate(1-) + H2O in the intracellular. (R)-S-Lactoylglutathione hydrolase (EC 3.1.2.6), encoded by PputGB1_3716 or MetaCyc_GIXB_3779_MONOMER.
- methylglyoxal + glutathione <=> (R)-S-lactoylglutathionate(1-) in the intracellular. (R)-S-Lactoylglutathione methylglyoxal-lyase (isomerizing) (EC 4.4.1.5), encoded by PputGB1_2137 or MetaCyc_GIXB_2197_MONOMER.
- H2O + NAD(+) + (R)-lactaldehyde <=> 2 H(+) + NADH(2-) + (R)-lactate in the intracellular. (R)-Lactaldehyde:NAD+ 2-oxidoreductase (EC 1.2.1.21, 1.2.1.23), no gene assigned.
- H(+) + NADH(2-) + acetyl-CoA(4-) <=> CoA + acetaldehyde + NAD(+) in the intracellular. acetaldehyde:NAD+ oxidoreductase (CoA-acetylating) (EC 1.2.1.10), encoded by MetaCyc_GIXB_607_MONOMER or MetaCyc_GIXB_771_MONOMER or MetaCyc_GIXB_1925_MONOMER or MetaCyc_GIXB_2246_MONOMER or MetaCyc_GIXB_2285_MONOMER or MetaCyc_GIXB_2322_MONOMER or MetaCyc_GIXB_2374_MONOMER or MetaCyc_GIXB_2553_MONOMER or MetaCyc_GIXB_2686_MONOMER or MetaCyc_GIXB_2763_MONOMER or MetaCyc_GIXB_3080_MONOMER or MetaCyc_GIXB_3158_MONOMER or MetaCyc_GIXB_3179_MONOMER or MetaCyc_GIXB_3300_MONOMER or MetaCyc_GIXB_3305_MONOMER or MetaCyc_GIXB_3309_MONOMER or MetaCyc_GIXB_3571_MONOMER or MetaCyc_GIXB_4179_MONOMER or MetaCyc_GIXB_4205_MONOMER or MetaCyc_GIXB_5255_MONOMER or MetaCyc_GIXB_5395_MONOMER or MetaCyc_GIXB_5415_MONOMER.
- H(+) + oxaloacetate <=> CO(2) + pyruvate in the intracellular. oxaloacetate carboxy-lyase (pyruvate-forming) (EC 1.1.1.38, 1.1.1.40, 4.1.1.-, 4.1.1.3), encoded by PputGB1_5395 or PputGB1_5396 or MetaCyc_GIXB_5480_MONOMER.
- CoA + pyruvate <=> acetyl-CoA(4-) + formate in the intracellular. Acetyl-CoA:formate C-acetyltransferase (EC 1.97.1.4, 2.3.1.54), encoded by PputGB1_0366 or PputGB1_0367 or PputGB1_0598 or PputGB1_0599 or PputGB1_0600 or PputGB1_3758 or PputGB1_3965 or PputGB1_5416.
- H(+) + malonyl-CoA(5-) + ADP + phosphate <=> acetyl-CoA(4-) + ATP + bicarbonate in the intracellular. Acetyl-CoA:carbon-dioxide ligase (ADP-forming) (EC 6.4.1.2), encoded by PputGB1_0603 or PputGB1_0604 or PputGB1_1162 or PputGB1_1530.
- H(+) + oxaloacetate + NADPH <=> NADP(+) + (S)-malate in the intracellular. (S)-malate:NADP+ oxidoreductase (EC 1.1.1.299, 1.1.1.82), encoded by PputGB1_0697 or MetaCyc_GIXB_725_MONOMER or MetaCyc_GIXB_2385_MONOMER or MetaCyc_GIXB_3003_MONOMER.
- acetyl phosphate(2-) + ADP <=> acetate + ATP in the intracellular. ATP:acetate phosphotransferase (EC 2.7.2.1, 2.7.2.15), encoded by MetaCyc_GIXB_1092_MONOMER.
- succinate(2-) + Ubiquinone <=> Ubiquinol + fumarate(2-) in the intracellular. Succinate:ubiquinone oxidoreductase (EC 1.3.5.1), encoded by PputGB1_3761 or PputGB1_3762 or PputGB1_3763 or PputGB1_3764.

Genes: PputGB1_0590, PputGB1_2186, PputGB1_3123, PputGB1_5310, MetaCyc_GIXB_607_MONOMER, MetaCyc_GIXB_771_MONOMER, MetaCyc_GIXB_1925_MONOMER, MetaCyc_GIXB_2246_MONOMER, MetaCyc_GIXB_2285_MONOMER, MetaCyc_GIXB_2322_MONOMER, MetaCyc_GIXB_2374_MONOMER, MetaCyc_GIXB_2553_MONOMER, MetaCyc_GIXB_2686_MONOMER, MetaCyc_GIXB_2763_MONOMER, MetaCyc_GIXB_3080_MONOMER, MetaCyc_GIXB_3158_MONOMER, MetaCyc_GIXB_3179_MONOMER, MetaCyc_GIXB_3300_MONOMER, MetaCyc_GIXB_3305_MONOMER, MetaCyc_GIXB_3309_MONOMER, MetaCyc_GIXB_3571_MONOMER, MetaCyc_GIXB_4179_MONOMER, MetaCyc_GIXB_4205_MONOMER, MetaCyc_GIXB_5255_MONOMER, MetaCyc_GIXB_5395_MONOMER, MetaCyc_GIXB_5415_MONOMER, PputGB1_0367, PputGB1_0599, PputGB1_0600, PputGB1_2585, PputGB1_4257, PputGB1_4418, PputGB1_4677, PputGB1_4678, PputGB1_0366, PputGB1_0598, PputGB1_3758, PputGB1_3965, PputGB1_5416, MetaCyc_GIXB_376_MONOMER, MetaCyc_GIXB_617_MONOMER, PputGB1_3866, PputGB1_4452, PputGB1_0892, PputGB1_1593, MetaCyc_GIXB_3930_MONOMER, MetaCyc_GIXB_4530_MONOMER, PputGB1_3759, PputGB1_3760, PputGB1_3962, PputGB1_3963, PputGB1_3964, PputGB1_0278, PputGB1_1110, MetaCyc_GIXB_287_MONOMER, PputGB1_0951, PputGB1_1346, PputGB1_4454, MetaCyc_GIXB_1381_MONOMER, MetaCyc_GIXB_982_MONOMER, PputGB1_0697, MetaCyc_GIXB_1060_MONOMER, PputGB1_5395, PputGB1_5396, MetaCyc_GIXB_5481_MONOMER, PputGB1_0627, PputGB1_1841, PputGB1_2149, PputGB1_4629, PputGB1_1023, MetaCyc_GIXB_1054_MONOMER, PputGB1_0813, MetaCyc_GIXB_843_MONOMER, MetaCyc_GIXB_1644_MONOMER, PputGB1_2137, MetaCyc_GIXB_2197_MONOMER, PputGB1_1251, MetaCyc_GIXB_1282_MONOMER, PputGB1_3716, MetaCyc_GIXB_3779_MONOMER, PputGB1_5135, MetaCyc_GIXB_725_MONOMER, MetaCyc_GIXB_2385_MONOMER, MetaCyc_GIXB_3003_MONOMER, MetaCyc_GIXB_1816_MONOMER, MetaCyc_GIXB_5220_MONOMER, PputGB1_0792, PputGB1_1661, PputGB1_2851, PputGB1_4141, PputGB1_0384, MetaCyc_GIXB_393_MONOMER, PputGB1_4737, PputGB1_2966, PputGB1_1839, PputGB1_3992, PputGB1_4701, PputGB1_0170, MetaCyc_GIXB_170_MONOMER, PputGB1_0603, PputGB1_0604, PputGB1_1162, PputGB1_1530, MetaCyc_GIXB_4820_MONOMER, MetaCyc_GIXB_5480_MONOMER, MetaCyc_GIXB_4062_MONOMER, MetaCyc_GIXB_4782_MONOMER, PputGB1_3761, PputGB1_3762, PputGB1_3763, PputGB1_3764, MetaCyc_GIXB_1092_MONOMER

Subsystem: Pyruvate metabolism